Cardiolipin Biosynthesis CL(18:4(6Z,9Z,12Z,15Z)/20:5(5Z,8Z,11Z,14Z,17Z)/18:2(9Z,12Z)/22:6(4Z,7Z,10Z,13Z,16Z,19Z)) (SMP0660900)

Organism: Rattus norvegicus
Category: Metabolite Pathway / Metabolic

Description:
Cardiolipin (CL) is an important component of the inner mitochondrial membrane where it constitutes about 20% of the total lipid composition. It is essential for the optimal function of numerous enzymes that are involved in mitochondrial energy metabolism (Wikipedia). Cardiolipin biosynthesis occurs mainly in the mitochondria, but there also exists an alternative synthesis route for CDP-diacylglycerol that takes place in the endoplasmic reticulum. This second route may supplement this pathway. All membrane-localized enzymes are coloured dark green in the image. First, dihydroxyacetone phosphate (or glycerone phosphate) from glycolysis is used by the cytosolic enzyme glycerol-3-phosphate dehydrogenase [NAD(+)] to synthesize sn-glycerol 3-phosphate. Second, the mitochondrial outer membrane enzyme glycerol-3-phosphate acyltransferase esterifies an acyl-group to the sn-1 position of sn-glycerol 3-phosphate to form 1-acyl-sn-glycerol 3-phosphate (lysophosphatidic acid or LPA). Third, the enzyme 1-acyl-sn-glycerol-3-phosphate acyltransferase converts LPA into phosphatidic acid (PA or 1,2-diacyl-sn-glycerol 3-phosphate) by esterifying an acyl-group to the sn-2 position of the glycerol backbone. PA is then transferred to the inner mitochondrial membrane to continue cardiolipin synthesis. Fourth, magnesium-dependent phosphatidate cytidylyltransferase catalyzes the conversion of PA into CDP-diacylglycerol. Fifth, CDP-diacylglycerol--glycerol-3-phosphate 3-phosphatidyltransferase synthesizes phosphatidylglycerophosphate (PGP). Sixth, phosphatidylglycerophosphatase and protein-tyrosine phosphatase dephosphorylates PGP to form phosphatidylglycerol (PG). Last, cardiolipin synthase catalyzes the synthesis of cardiolipin by transferring a phosphatidyl group from a second CDP-diacylglycerol to PG. It requires a divalent metal cation cofactor.

References:
PMID 15057822, PMID 22673903, PMID 15489334, PMID 15632090